Pathway: Metabolic pathways - Thalassospira tepidiphila (part 6 of 6)
KEGG pathway ttb01100
Organism: Thalassospira tepidiphila (Prokaryotes > Bacteria > Alphaproteobacteria > Thalassospira)
Projected from a reference pathway through KEGG orthologs, so not all of it need apply to this organism.
Only part of this genome's gene assignments is listed here.

Further reactions:
* Thymine <=> Thymidine. Thymidine + Orthophosphate <=> Thymine + 2-Deoxy-D-ribose 1-phosphate (R01570, EC 2.4.2.4). Catalysed by thymidine phosphorylase: deoA (MACH01_18720).
* Thymidine <=> dTMP. ATP + Thymidine <=> ADP + dTMP (R01567, EC 2.7.1.21). Catalysed by thymidine kinase: tdk (MACH01_18950).
* Thymidine <=> dTMP. dTMP + H2O <=> Thymidine + Orthophosphate (R01569, EC 3.1.3.5). Catalysed by 5'/3'-nucleotidase: surE.
* 3-Hydroxypimeloyl-CoA <=> 3-Oxopimeloyl-CoA. 3-Hydroxypimeloyl-CoA + NAD+ <=> 3-Oxopimeloyl-CoA + NADH + H+ (R05305, EC 1.1.1.35). Catalysed by 3-hydroxyacyl-CoA dehydrogenase: MACH01_26720.
* 3-Oxopimeloyl-CoA <=> Glutaryl-CoA. 3-Oxopimeloyl-CoA + CoA <=> Glutaryl-CoA + Acetyl-CoA (R05586, EC 2.3.1.16). Catalysed by acetyl-CoA acyltransferase: MACH01_35860.
* (S)-Ureidoglycolate <=> Urea. (S)-Ureidoglycolate <=> Glyoxylate + Urea (R00776, EC 4.3.2.3). Catalysed by ureidoglycolate lyase: allA (MACH01_34280).
* Urea <=> HCO3-. Urea + 2 H2O <=> HCO3- + 2 Ammonia (R13420, EC 3.5.1.5). Catalysed by urease subunit alpha: ureC (MACH01_33980); urease subunit beta: ureB (MACH01_33990); urease subunit gamma: ureA (MACH01_34000).
* Maltose <=> D-Glucose. Maltose + H2O <=> 2 D-Glucose (R00028, EC 3.2.1.20). Catalysed by alpha-glucosidase: MACH01_24880.
* Tetrahydrobiopterin <=> 4a-Hydroxytetrahydrobiopterin. L-Phenylalanine + Tetrahydrobiopterin + Oxygen <=> L-Tyrosine + 4a-Hydroxytetrahydrobiopterin (R07211, EC 1.14.16.1). Catalysed by phenylalanine-4-hydroxylase: phhA.
* Tetrahydrobiopterin <=> 7,8-Dihydrobiopterin. Tetrahydrobiopterin + NADP+ <=> 7,8-Dihydrobiopterin + NADPH + H+ (R11765, EC 1.5.1.3). Catalysed by dihydrofolate reductase: folA.
* Naringenin <=> Naringenin 7-O-beta-D-glucoside. Naringenin 7-O-beta-D-glucoside + H2O <=> Naringenin + beta-D-Glucose (R13081, EC 3.2.1.21). Catalysed by beta-glucosidase: MACH01_38190.
* Tyramine <=> 4-Hydroxyphenylacetaldehyde. Tyramine + H2O + Oxygen <=> 4-Hydroxyphenylacetaldehyde + Ammonia + Hydrogen peroxide (R02382, EC 1.4.3.21). Catalysed by primary-amine oxidase: MACH01_20960.
* 1,3-Diaminopropane <=> 3-Aminopropanal. 1,3-Diaminopropane + Oxygen + H2O <=> 3-Aminopropanal + Ammonia + Hydrogen peroxide (R03139, EC 1.4.3.21). Catalysed by primary-amine oxidase: MACH01_20960.
* (S)-4-Hydroxymandelonitrile <=> Dhurrin. Dhurrin + H2O <=> (S)-4-Hydroxymandelonitrile + beta-D-Glucose (R10035, EC 3.2.1.21). Catalysed by beta-glucosidase: MACH01_38190.
* Reduced FMN <=> Prenylated FMNH2. Dimethylallyl phosphate + Reduced FMN <=> Prenylated FMNH2 + Orthophosphate (R11225, EC 2.5.1.129). Catalysed by flavin prenyltransferase: ubiX.
* Formaldehyde <=> Formate. Formaldehyde + NAD+ + H2O <=> Formate + NADH + H+ (R00604, EC 1.2.1.46). Catalysed by glutathione-independent formaldehyde dehydrogenase: fdh (MACH01_14400).
* S-(Hydroxymethyl)glutathione <=> S-Formylglutathione. S-(Hydroxymethyl)glutathione + NAD+ <=> S-Formylglutathione + NADH + H+ (R06983, EC 1.1.1.284). Catalysed by S-(hydroxymethyl)glutathione dehydrogenase / alcohol dehydrogenase: MACH01_33870.
* S-Formylglutathione <=> Formate. S-Formylglutathione + H2O <=> Formate + Glutathione (R00527, EC 3.1.2.12). Catalysed by S-formylglutathione hydrolase: frmB (MACH01_33880).
* Methylamine <=> N-Methyl-L-glutamate. Methylamine + L-Glutamate <=> Ammonia + N-Methyl-L-glutamate (R01586, EC 2.1.1.21). Catalysed by methylamine---glutamate N-methyltransferase subunit A: purF_2 (MACH01_26210); methylamine---glutamate N-methyltransferase subunit B: fwdC (MACH01_26220).
* N-Methyl-L-glutamate <=> Formaldehyde. N-Methyl-L-glutamate + Acceptor + H2O <=> L-Glutamate + Formaldehyde + Reduced acceptor (R00609, EC 1.5.99.5). Catalysed by methylglutamate dehydrogenase subunit A: soxB2 (MACH01_26100); methylglutamate dehydrogenase subunit B: soxD2 (MACH01_26090); methylglutamate dehydrogenase subunit C: soxA_2 (MACH01_26080).
* Molybdoenzyme molybdenum cofactor <=> Guanylyl molybdenum cofactor. Molybdoenzyme molybdenum cofactor + GTP <=> Guanylyl molybdenum cofactor + Diphosphate (R11581, EC 2.7.7.77). Catalysed by molybdenum cofactor guanylyltransferase: mobA (MACH01_10690).
* Dopamine <=> 3,4-Dihydroxyphenylacetaldehyde. Dopamine + H2O + Oxygen <=> 3,4-Dihydroxyphenylacetaldehyde + Ammonia + Hydrogen peroxide (R04300, EC 1.4.3.21). Catalysed by primary-amine oxidase: MACH01_20960.
* 5-Oxoproline <=> L-Glutamate. ATP + 5-Oxoproline + 2 H2O <=> ADP + Orthophosphate + L-Glutamate (R00251, EC 3.5.2.9). Catalysed by 5-oxoprolinase (ATP-hydrolysing): oplaH (MACH01_28560).
* Propanoate <=> Propanoyl-CoA. ATP + Propanoate + CoA <=> AMP + Diphosphate + Propanoyl-CoA (R00925, EC 6.2.1.1). Catalysed by acetyl-CoA synthetase: acsA.
* D-Tagatose 6-phosphate <=> D-Tagatose 1,6-bisphosphate. D-Tagatose 6-phosphate + ATP <=> D-Tagatose 1,6-bisphosphate + ADP (R03236, EC 2.7.1.11). Catalysed by ATP-dependent phosphofructokinase / diphosphate-dependent phosphofructokinase: pfkA.
* myo-Inositol 4-phosphate <=> myo-Inositol. myo-Inositol 4-phosphate + H2O <=> myo-Inositol + Orthophosphate (R01186, EC 3.1.3.25). Catalysed by myo-inositol-1(or 4)-monophosphatase: MACH01_09610, suhB.
* 4-Aminobutyraldehyde <=> 4-Aminobutanoate. 4-Aminobutyraldehyde + NADP+ + H2O <=> 4-Aminobutanoate + NADPH + H+ (R01986, EC 1.2.1.3). Catalysed by aldehyde dehydrogenase (NAD+): MACH01_08340, MACH01_16420, MACH01_32250.
* 4-Aminobutyraldehyde <=> 4-Aminobutanoate. 4-Aminobutyraldehyde + NAD+ + H2O <=> 4-Aminobutanoate + NADH + H+ (R02549, EC 1.2.1.19, 1.2.1.3). Catalysed by aldehyde dehydrogenase (NAD+): MACH01_08340, MACH01_16420, MACH01_32250; aminobutyraldehyde dehydrogenase: MACH01_05000.
* N-Methylputrescine <=> 1-Methylpyrrolinium. N-Methylputrescine + Oxygen + H+ <=> 1-Methylpyrrolinium + Hydrogen peroxide + Ammonia (R04027, EC 1.4.3.21). Catalysed by primary-amine oxidase: MACH01_20960.
* Carboxyspermidine <=> Spermidine. Carboxyspermidine <=> Spermidine + CO2 (R09081, EC 4.1.1.96). Catalysed by carboxynorspermidine decarboxylase: nspC.
* 3,4-Dihydroxymandelaldehyde <=> 3,4-Dihydroxyphenylethyleneglycol. 3,4-Dihydroxyphenylethyleneglycol + NAD+ <=> 3,4-Dihydroxymandelaldehyde + NADH + H+ (R04880, EC 1.1.1.1). Catalysed by S-(hydroxymethyl)glutathione dehydrogenase / alcohol dehydrogenase: MACH01_33870; alcohol dehydrogenase, propanol-preferring: adhP.
* Creatine <=> Sarcosine. Creatine + H2O <=> Sarcosine + Urea (R01566, EC 3.5.3.3). Catalysed by creatinase: MACH01_00340.
* L-Glutamate 5-semialdehyde <=> L-Glutamate. L-Glutamate 5-semialdehyde + NAD+ + H2O <=> L-Glutamate + NADH + H+ (R00245, EC 1.2.1.88). Catalysed by RHH-type transcriptional regulator, proline utilization regulon repressor / proline dehydrogenase / delta 1-pyrroline-5-carboxylate dehydrogenase: putA_2.
* sn-Glycerol 3-phosphate <=> Glycerone phosphate. sn-Glycerol 3-phosphate + NAD+ <=> Glycerone phosphate + NADH + H+ (R00842, EC 1.1.1.94). Catalysed by glycerol-3-phosphate dehydrogenase (NAD(P)+): gpsA (MACH01_35540).
* sn-Glycerol 3-phosphate <=> Glycerone phosphate. sn-Glycerol 3-phosphate + NADP+ <=> Glycerone phosphate + NADPH + H+ (R00844, EC 1.1.1.94). Catalysed by glycerol-3-phosphate dehydrogenase (NAD(P)+): gpsA.
* sn-Glycerol 3-phosphate <=> Glycerol. ATP + Glycerol <=> ADP + sn-Glycerol 3-phosphate (R00847, EC 2.7.1.30). Catalysed by glycerol kinase: glpK1 (MACH01_10810).
* sn-Glycerol 3-phosphate <=> 1-Acyl-sn-glycerol 3-phosphate. Acyl phosphate + sn-Glycerol 3-phosphate <=> 1-Acyl-sn-glycerol 3-phosphate + Orthophosphate (R12241, EC 2.3.1.275). Catalysed by acyl phosphate:glycerol-3-phosphate acyltransferase: plsY (MACH01_19120).
* Ethanolamine <=> Acetaldehyde. Ethanolamine <=> Acetaldehyde + Ammonia (R00749, EC 4.3.1.7). Catalysed by ethanolamine ammonia-lyase large subunit: eutB (MACH01_38520); ethanolamine ammonia-lyase small subunit: eutC (MACH01_38510).
* Phosphatidylglycerophosphate <=> Phosphatidylglycerol. Phosphatidylglycerophosphate + H2O <=> Phosphatidylglycerol + Orthophosphate (R02029, EC 3.1.3.27). Catalysed by phosphatidylglycerophosphatase A: pgpA (MACH01_16090).
* D-Glucose 6-phosphate <=> D-Glucose. ATP + D-Glucose <=> ADP + D-Glucose 6-phosphate (R00299, EC 2.7.1.2). Catalysed by glucokinase: MACH01_24830.
* D-Glucose 6-phosphate <=> D-Fructose 6-phosphate (R00771, EC 5.3.1.9). Catalysed by glucose-6-phosphate isomerase: pgi.
* D-Ornithine <=> 5-Amino-2-oxopentanoic acid. D-Ornithine + 2-Oxo acid <=> 5-Amino-2-oxopentanoic acid + D-Amino acid (R02459, EC 2.6.1.21). Catalysed by D-alanine transaminase: MACH01_10070.
* Glutathione <=> Cys-Gly. Glutathione + H2O <=> Cys-Gly + L-Glutamate (R00494, EC 3.4.19.13). Catalysed by gamma-glutamyltranspeptidase / glutathione hydrolase: ggt_3 (MACH01_19230).
* Cys-Gly <=> Glycine + L-Cysteine. Cys-Gly + H2O <=> L-Cysteine + Glycine (R00899, EC 3.4.11.2, 3.4.13.-). Catalysed by aminopeptidase N: pepN (MACH01_13900); dipeptidase D: MACH01_19880.
* Glutathione <=> (5-L-Glutamyl)-L-amino acid. Glutathione + L-Amino acid <=> Cys-Gly + (5-L-Glutamyl)-L-amino acid (R01262, EC 2.3.2.2). Catalysed by gamma-glutamyltranspeptidase / glutathione hydrolase: ggt_3.
* R-S-Glutathione <=> R-S-Cysteinylglycine. R-S-Glutathione + H2O <=> R-S-Cysteinylglycine + L-Glutamate (R03916, EC 2.3.2.2). Catalysed by gamma-glutamyltranspeptidase / glutathione hydrolase: ggt_3.
* R-S-Cysteinylglycine <=> S-Substituted L-cysteine. R-S-Cysteinylglycine + H2O <=> S-Substituted L-cysteine + Glycine (R04951, EC 3.4.11.2, 3.4.13.-). Catalysed by aminopeptidase N: pepN; dipeptidase D: MACH01_19880.
* Glutathione disulfide <=> Glutathione. 2 Glutathione + NADP+ <=> Glutathione disulfide + NADPH + H+ (R00115, EC 1.8.1.7). Catalysed by glutathione reductase (NADPH): gor-2 (MACH01_06910).
* Glutathione disulfide <=> Glutathione. Hydrogen peroxide + 2 Glutathione <=> Glutathione disulfide + 2 H2O (R00274, EC 1.11.1.9). Catalysed by glutathione peroxidase: MACH01_16170.
* Peptide <=> L-Proline. Peptide + H2O <=> L-Proline + Peptide (R00135, EC 3.4.11.5). Catalysed by proline iminopeptidase: MACH01_31770.
* 4-Hydroxy-2-oxoglutarate <=> Glyoxylate. 4-Hydroxy-2-oxoglutarate <=> Pyruvate + Glyoxylate (R00470, EC 4.1.3.42). Catalysed by 2-dehydro-3-deoxyphosphogluconate aldolase / (4S)-4-hydroxy-2-oxoglutarate aldolase: eda2.
* L-Asparagine <=> L-Aspartate. ATP + L-Aspartate + L-Glutamine + H2O <=> AMP + Diphosphate + L-Asparagine + L-Glutamate (R00578, EC 6.3.5.4). Catalysed by asparagine synthase (glutamine-hydrolysing): asnB-2 (MACH01_11250), MACH01_28050.
* ITP <=> IDP. ATP + IDP <=> ADP + ITP (R00722, EC 2.7.4.6). Catalysed by nucleoside-diphosphate kinase: ndk.
* Ethanol <=> Acetaldehyde. Ethanol + NAD+ <=> Acetaldehyde + NADH + H+ (R00754, EC 1.1.1.1). Catalysed by S-(hydroxymethyl)glutathione dehydrogenase / alcohol dehydrogenase: MACH01_33870; alcohol dehydrogenase, propanol-preferring: adhP.
* D-Ribose <=> D-Ribose 5-phosphate. ATP + D-Ribose <=> ADP + D-Ribose 5-phosphate (R01051, EC 2.7.1.15). Catalysed by ribokinase: rbsK (MACH01_32820).
* Cob(I)alamin <=> Cobamide coenzyme. ATP + Cob(I)alamin <=> Triphosphate + Cobamide coenzyme (R01492, EC 2.5.1.17). Catalysed by cob(I)alamin adenosyltransferase: pduO; cob(I)alamin adenosyltransferase: cobO.
* Deoxycytidine <=> dCMP. dCMP + H2O <=> Deoxycytidine + Orthophosphate (R01664, EC 3.1.3.5). Catalysed by 5'/3'-nucleotidase: surE.
* Pyridoxal <=> Pyridoxamine. Pyridoxamine + H2O + Oxygen <=> Pyridoxal + Ammonia + Hydrogen peroxide (R01710, EC 1.4.3.5). Catalysed by pyridoxamine 5'-phosphate oxidase: pdxH.
* Pyridoxal <=> Pyridoxine. Pyridoxine + Oxygen <=> Pyridoxal + Hydrogen peroxide (R01711, EC 1.4.3.5). Catalysed by pyridoxamine 5'-phosphate oxidase: pdxH.
* (R)-S-Lactoylglutathione <=> (R)-Lactate. (R)-S-Lactoylglutathione + H2O <=> Glutathione + (R)-Lactate (R01736, EC 3.1.2.6). Catalysed by hydroxyacylglutathione hydrolase: gloB (MACH01_30750).
* O-Acetyl-L-homoserine <=> L-Homoserine. Acetyl-CoA + L-Homoserine <=> CoA + O-Acetyl-L-homoserine (R01776, EC 2.3.1.31). Catalysed by homoserine O-acetyltransferase/O-succinyltransferase: metX.
* O-Acetyl-L-homoserine <=> L-Homocysteine. O-Acetyl-L-homoserine + Thiosulfate + Thioredoxin + H+ <=> L-Homocysteine + Sulfite + Thioredoxin disulfide + Acetate (R02026). Catalysed by cystathionine gamma-synthase: MACH01_20340.
* Imidazole-4-acetaldehyde <=> Imidazole-4-acetate. Imidazole-4-acetaldehyde + NAD+ + H2O <=> Imidazole-4-acetate + NADH + H+ (R04065, EC 1.2.1.3). Catalysed by aldehyde dehydrogenase (NAD+): MACH01_08340, MACH01_16420, MACH01_32250.
* Nicotinamide-beta-riboside <=> Nicotinamide. Nicotinamide-beta-riboside + Orthophosphate <=> Nicotinamide + alpha-D-Ribose 1-phosphate (R02294, EC 2.4.2.1). Catalysed by purine-nucleoside phosphorylase: MACH01_18730.
* Nicotinamide-beta-riboside <=> Nicotinamide D-ribonucleotide. Nicotinamide D-ribonucleotide + H2O <=> Nicotinamide-beta-riboside + Orthophosphate (R02323, EC 3.1.3.5). Catalysed by 5'/3'-nucleotidase: surE.
* Nicotinamide D-ribonucleotide <=> NAD+. ATP + Nicotinamide D-ribonucleotide <=> Diphosphate + NAD+ (R00137, EC 2.7.7.18). Catalysed by nicotinate-nucleotide adenylyltransferase: nadD.
* Deoxycytidine <=> Deoxyuridine. Deoxycytidine + H2O <=> Deoxyuridine + Ammonia (R02485, EC 3.5.4.5). Catalysed by cytidine deaminase: cdd.
* Deoxyuridine <=> dUMP. ATP + Deoxyuridine <=> ADP + dUMP (R02099, EC 2.7.1.21). Catalysed by thymidine kinase: tdk.
* Deoxyuridine <=> dUMP. dUMP + H2O <=> Deoxyuridine + Orthophosphate (R02102, EC 3.1.3.5). Catalysed by 5'/3'-nucleotidase: surE.
* Deoxyuridine <=> Uracil. Deoxyuridine + Orthophosphate <=> Uracil + 2-Deoxy-D-ribose 1-phosphate (R02484, EC 2.4.2.4, 2.4.2.1). Catalysed by thymidine phosphorylase: deoA; purine-nucleoside phosphorylase: MACH01_18730.
* (R)-Lactaldehyde <=> Methylglyoxal. (R)-Lactaldehyde + NAD+ <=> Methylglyoxal + NADH + H+ (R02527, EC 1.1.1.79). Catalysed by glyoxylate/hydroxypyruvate reductase: MACH01_37910.
* beta-D-Fructose 6-phosphate <=> alpha-D-Glucose 6-phosphate. alpha-D-Glucose 6-phosphate <=> beta-D-Fructose 6-phosphate (R02740, EC 5.3.1.9). Catalysed by glucose-6-phosphate isomerase: pgi.
* 2-Deoxy-D-ribose 1-phosphate <=> 2-Deoxy-D-ribose 5-phosphate (R02749, EC 5.4.2.7). Catalysed by phosphopentomutase: deoB.
* 2-Deoxy-D-ribose 5-phosphate <=> D-Glyceraldehyde 3-phosphate. 2-Deoxy-D-ribose 5-phosphate <=> D-Glyceraldehyde 3-phosphate + Acetaldehyde (R01066, EC 4.1.2.4). Catalysed by deoxyribose-phosphate aldolase: deoC (MACH01_17710).
* 2-Deoxy-D-ribose 5-phosphate <=> Deoxyribose. 2-Deoxy-D-ribose 5-phosphate + ADP <=> Deoxyribose + ATP (R02750, EC 2.7.1.15). Catalysed by ribokinase: rbsK.
* 3-Oxoacyl-[acyl-carrier protein] <=> (3R)-3-Hydroxyacyl-[acyl-carrier protein]. (3R)-3-Hydroxyacyl-[acyl-carrier protein] + NADP+ <=> 3-Oxoacyl-[acyl-carrier protein] + NADPH + H+ (R02767, EC 1.1.1.100). Catalysed by 3-oxoacyl-[acyl-carrier protein] reductase: MACH01_12040, MACH01_37880.
* (3R)-3-Hydroxyacyl-[acyl-carrier protein] <=> trans-2,3-Dehydroacyl-[acyl-carrier protein]. (3R)-3-Hydroxyacyl-[acyl-carrier protein] <=> trans-2,3-Dehydroacyl-[acyl-carrier protein] + H2O (R10208, EC 4.2.1.59). Catalysed by 3-hydroxyacyl-[acyl-carrier-protein] dehydratase: fabZ.
* UDP-N-acetylmuramoyl-L-alanine <=> UDP-N-acetylmuramoyl-L-alanyl-D-glutamate. ATP + UDP-N-acetylmuramoyl-L-alanine + D-Glutamate <=> ADP + Orthophosphate + UDP-N-acetylmuramoyl-L-alanyl-D-glutamate (R02783, EC 6.3.2.9). Catalysed by UDP-N-acetylmuramoylalanine--D-glutamate ligase: murD (MACH01_28810).
* UDP-N-acetylmuramoyl-L-alanyl-gamma-D-glutamyl-L-lysine <=> UDPMurNAc(oyl-L-Ala-D-gamma-Glu-L-Lys-D-Ala-D-Ala). ATP + UDP-N-acetylmuramoyl-L-alanyl-gamma-D-glutamyl-L-lysine + D-Alanyl-D-alanine <=> ADP + Orthophosphate + UDPMurNAc(oyl-L-Ala-D-gamma-Glu-L-Lys-D-Ala-D-Ala) (R04573, EC 6.3.2.10). Catalysed by UDP-N-acetylmuramoyl-tripeptide--D-alanyl-D-alanine ligase: murF.
* UDPMurNAc(oyl-L-Ala-D-gamma-Glu-L-Lys-D-Ala-D-Ala) <=> MurAc(oyl-L-Ala-D-gamma-Glu-L-Lys-D-Ala-D-Ala)-diphospho-undecaprenol. UDPMurNAc(oyl-L-Ala-D-gamma-Glu-L-Lys-D-Ala-D-Ala) + di-trans,poly-cis-Undecaprenyl phosphate <=> UMP + MurAc(oyl-L-Ala-D-gamma-Glu-L-Lys-D-Ala-D-Ala)-diphospho-undecaprenol (R05629, EC 2.7.8.13). Catalysed by phospho-N-acetylmuramoyl-pentapeptide-transferase: mraY.
* MurAc(oyl-L-Ala-D-gamma-Glu-L-Lys-D-Ala-D-Ala)-diphospho-undecaprenol <=> Undecaprenyl-diphospho-N-acetylmuramoyl-(N-acetylglucosamine)-L-alanyl-gamma-D-glutamyl-L-lysyl-D-alanyl-D-alanine. MurAc(oyl-L-Ala-D-gamma-Glu-L-Lys-D-Ala-D-Ala)-diphospho-undecaprenol + UDP-N-acetyl-alpha-D-glucosamine <=> Undecaprenyl-diphospho-N-acetylmuramoyl-(N-acetylglucosamine)-L-alanyl-gamma-D-glutamyl-L-lysyl-D-alanyl-D-alanine + UDP (R05662, EC 2.4.1.227). Catalysed by UDP-N-acetylglucosamine--N-acetylmuramyl-(pentapeptide) pyrophosphoryl-undecaprenol N-acetylglucosamine transferase: murG.
* Pantetheine <=> Pantetheine 4'-phosphate. ATP + Pantetheine <=> ADP + Pantetheine 4'-phosphate (R02971, EC 2.7.1.33). Catalysed by type III pantothenate kinase: coaX.
* 3-Mercaptolactate <=> Mercaptopyruvate. 3-Mercaptolactate + NAD+ <=> Mercaptopyruvate + NADH + H+ (R03104, EC 1.1.1.27). Catalysed by L-lactate dehydrogenase: ldh.
* UDP-N-acetylmuramoyl-L-alanine <=> UDP-N-acetylmuramate. ATP + UDP-N-acetylmuramate + L-Alanine <=> ADP + Orthophosphate + UDP-N-acetylmuramoyl-L-alanine (R03193, EC 6.3.2.8). Catalysed by UDP-N-acetylmuramate--alanine ligase: murC (MACH01_28840).
* O-Acetyl-L-homoserine <=> L-Cystathionine. O-Acetyl-L-homoserine + L-Cysteine <=> L-Cystathionine + Acetate (R03217, EC 2.5.1.48). Catalysed by cystathionine gamma-synthase: MACH01_20340.
* 4-Trimethylammoniobutanal <=> 4-Trimethylammoniobutanoate. 4-Trimethylammoniobutanal + NAD+ + H2O <=> 4-Trimethylammoniobutanoate + NADH + H+ (R03283, EC 1.2.1.3). Catalysed by aldehyde dehydrogenase (NAD+): MACH01_08340, MACH01_16420, MACH01_32250.
* 2-Carboxy-2,5-dihydro-5-oxofuran-2-acetate <=> 3-Carboxy-cis,cis-muconate (R03307, EC 5.5.1.2). Catalysed by 3-carboxy-cis,cis-muconate cycloisomerase: MACH01_14640.
* 3-Carboxy-cis,cis-muconate <=> 3,4-Dihydroxybenzoate. 3,4-Dihydroxybenzoate + Oxygen <=> 3-Carboxy-cis,cis-muconate (R01631, EC 1.13.11.3). Catalysed by protocatechuate 3,4-dioxygenase, beta subunit: pcaH_1 (MACH01_02010), pcaH_2 (MACH01_14590).
* 2-Carboxy-2,5-dihydro-5-oxofuran-2-acetate <=> 2-Oxo-2,3-dihydrofuran-5-acetate. 2-Carboxy-2,5-dihydro-5-oxofuran-2-acetate <=> 2-Oxo-2,3-dihydrofuran-5-acetate + CO2 (R03470, EC 4.1.1.44). Catalysed by 4-carboxymuconolactone decarboxylase: MACH01_14580.
* 2',3'-Cyclic AMP <=> 3'-AMP. 2',3'-Cyclic AMP + H2O <=> 3'-AMP (R03537, EC 3.1.4.16). Catalysed by 2',3'-cyclic-nucleotide 2'-phosphodiesterase / 3'-nucleotidase: MACH01_31570.
* 3'-AMP <=> Adenosine. 3'-AMP + H2O <=> Adenosine + Orthophosphate (R01562, EC 3.1.3.6). Catalysed by 2',3'-cyclic-nucleotide 2'-phosphodiesterase / 3'-nucleotidase: MACH01_31570; 5'/3'-nucleotidase: surE.
* 2',3'-Cyclic UMP <=> 3'-UMP. 2',3'-Cyclic UMP + H2O <=> 3'-UMP (R03538, EC 3.1.4.16). Catalysed by 2',3'-cyclic-nucleotide 2'-phosphodiesterase / 3'-nucleotidase: MACH01_31570.
* 3'-UMP <=> Uridine. 3'-UMP + H2O <=> Uridine + Orthophosphate (R01877, EC 3.1.3.6). Catalysed by 2',3'-cyclic-nucleotide 2'-phosphodiesterase / 3'-nucleotidase: MACH01_31570; 5'/3'-nucleotidase: surE.
* Cyanate <=> Carbamate. Cyanate + H+ + HCO3- <=> CO2 + Carbamate (R03546, EC 4.2.1.104). Catalysed by cyanate lyase: cynS (MACH01_32710).
* Carbamate <=> Carbamoyl phosphate. ATP + Carbamate <=> ADP + Carbamoyl phosphate (R01395, EC 6.3.5.5). Catalysed by carbamoyl-phosphate synthase small subunit: carA.
* Aminoacetone <=> Methylglyoxal. Aminoacetone + H2O + Oxygen <=> Methylglyoxal + Ammonia + Hydrogen peroxide (R02529, EC 1.4.3.21). Catalysed by primary-amine oxidase: MACH01_20960.
* Glutaminyl-tRNA <=> L-Glutamyl-tRNA(Gln). Glutaminyl-tRNA + L-Glutamate + Orthophosphate + ADP <=> L-Glutamyl-tRNA(Gln) + L-Glutamine + ATP + H2O (R03905, EC 6.3.5.7). Catalysed by aspartyl-tRNA(Asn)/glutamyl-tRNA(Gln) amidotransferase subunit A: gatA (MACH01_19010); aspartyl-tRNA(Asn)/glutamyl-tRNA(Gln) amidotransferase subunit B: gatB (MACH01_19000); aspartyl-tRNA(Asn)/glutamyl-tRNA(Gln) amidotransferase subunit C: gatC (MACH01_19020).
* 2',3'-Cyclic CMP <=> 3'-CMP. 2',3'-Cyclic CMP + H2O <=> 3'-CMP (R03929, EC 3.1.4.16). Catalysed by 2',3'-cyclic-nucleotide 2'-phosphodiesterase / 3'-nucleotidase: MACH01_31570.
* 3'-CMP <=> Cytidine. 3'-CMP + H2O <=> Cytidine + Orthophosphate (R02370, EC 3.1.3.6). Catalysed by 2',3'-cyclic-nucleotide 2'-phosphodiesterase / 3'-nucleotidase: MACH01_31570; 5'/3'-nucleotidase: surE.
* 3-Hydroxyisovaleryl-CoA <=> 3-Methylcrotonyl-CoA. 3-Hydroxyisovaleryl-CoA <=> 3-Methylcrotonyl-CoA + H2O (R04137, EC 4.2.1.17). Catalysed by enoyl-CoA hydratase: MACH01_39340.
* (2S,3S)-3-Hydroxy-2-methylbutanoyl-CoA <=> 2-Methylbut-2-enoyl-CoA. (2S,3S)-3-Hydroxy-2-methylbutanoyl-CoA <=> 2-Methylbut-2-enoyl-CoA + H2O (R04204, EC 4.2.1.17). Catalysed by enoyl-CoA hydratase: MACH01_39340.
* 2-Methylbut-2-enoyl-CoA <=> (S)-2-Methylbutanoyl-CoA. (S)-2-Methylbutanoyl-CoA + Acceptor <=> 2-Methylbut-2-enoyl-CoA + Reduced acceptor (R03172, EC 1.3.8.1). Catalysed by butyryl-CoA dehydrogenase: MACH01_34450.
* 5-Hydroxyindoleacetaldehyde <=> 5-Hydroxyindoleacetate. 5-Hydroxyindoleacetaldehyde + NAD+ + H2O <=> 5-Hydroxyindoleacetate + H+ + NADH (R04903, EC 1.2.1.3). Catalysed by aldehyde dehydrogenase (NAD+): MACH01_08340, MACH01_16420, MACH01_32250.
* L-Selenocysteine <=> L-Selenocystathionine. O-Phosphorylhomoserine + L-Selenocysteine <=> L-Selenocystathionine + Orthophosphate (R04944, EC 2.5.1.48). Catalysed by cystathionine gamma-synthase: MACH01_20340.
* L-Selenomethionine <=> Selenomethionyl-tRNA(Met). ATP + L-Selenomethionine + tRNA(Met) <=> AMP + Diphosphate + Selenomethionyl-tRNA(Met) (R04773, EC 6.1.1.10). Catalysed by methionyl-tRNA synthetase: metG (MACH01_17540).
* L-Selenocysteine <=> L-Selenocystathionine. O-Succinyl-L-homoserine + L-Selenocysteine <=> L-Selenocystathionine + Succinate (R04946, EC 2.5.1.48). Catalysed by cystathionine gamma-synthase: MACH01_20340.
* 2',3'-Cyclic GMP <=> Guanosine 3'-phosphate. 2',3'-Cyclic GMP + H2O <=> Guanosine 3'-phosphate (R05135, EC 3.1.4.16). Catalysed by 2',3'-cyclic-nucleotide 2'-phosphodiesterase / 3'-nucleotidase: MACH01_31570.
* Guanosine 3'-phosphate <=> Guanosine. Guanosine 3'-phosphate + H2O <=> Guanosine + Orthophosphate (R02148, EC 3.1.3.6). Catalysed by 2',3'-cyclic-nucleotide 2'-phosphodiesterase / 3'-nucleotidase: MACH01_31570; 5'/3'-nucleotidase: surE.
* trans-3-Chloroacrylic acid <=> trans-3-Chloroallyl aldehyde. trans-3-Chloroallyl aldehyde + H2O <=> trans-3-Chloroacrylic acid + 2 H+ (R05237, EC 1.2.1.3). Catalysed by aldehyde dehydrogenase (NAD+): MACH01_08340, MACH01_16420, MACH01_32250.
* trans-3-Chloroallyl aldehyde <=> trans-3-Chloro-2-propene-1-ol. trans-3-Chloro-2-propene-1-ol + NAD+ <=> trans-3-Chloroallyl aldehyde + NADH + H+ (R05233, EC 1.1.1.1). Catalysed by S-(hydroxymethyl)glutathione dehydrogenase / alcohol dehydrogenase: MACH01_33870; alcohol dehydrogenase, propanol-preferring: adhP.
* cis-3-Chloroacrylic acid <=> cis-3-Chloroallyl aldehyde. cis-3-Chloroallyl aldehyde + H2O <=> cis-3-Chloroacrylic acid + 2 H+ (R05238, EC 1.2.1.3). Catalysed by aldehyde dehydrogenase (NAD+): MACH01_08340, MACH01_16420, MACH01_32250.
* cis-3-Chloroallyl aldehyde <=> cis-3-Chloro-2-propene-1-ol. cis-3-Chloro-2-propene-1-ol + NAD+ <=> cis-3-Chloroallyl aldehyde + NADH + H+ (R05234, EC 1.1.1.1). Catalysed by S-(hydroxymethyl)glutathione dehydrogenase / alcohol dehydrogenase: MACH01_33870; alcohol dehydrogenase, propanol-preferring: adhP.
* Chloroacetic acid <=> Chloroacetaldehyde. Chloroacetaldehyde + NAD+ + H2O <=> Chloroacetic acid + NADH + H+ (R05286, EC 1.2.1.3). Catalysed by aldehyde dehydrogenase (NAD+): MACH01_08340, MACH01_16420, MACH01_32250.
* 1D-chiro-Inositol <=> 1-Keto-D-chiro-inositol. 1D-chiro-Inositol + NAD+ <=> 1-Keto-D-chiro-inositol + NADH + H+ (R09951, EC 1.1.1.369). Catalysed by myo-inositol 2-dehydrogenase / D-chiro-inositol 1-dehydrogenase: iolG.
* Linamarin <=> Acetone cyanohydrin. Linamarin + H2O <=> Acetone cyanohydrin + beta-D-Glucose (R10040, EC 3.2.1.21). Catalysed by beta-glucosidase: MACH01_38190.
* (S)-2-Aminobutanoate <=> 2-Oxobutanoate. (S)-2-Aminobutanoate + 2-Oxoglutarate <=> 2-Oxobutanoate + L-Glutamate (R10991, EC 2.6.1.42). Catalysed by branched-chain amino acid aminotransferase: MACH01_09600.
* (S)-2-Aminobutanoate <=> gamma-L-Glutamyl-L-2-aminobutyrate. ATP + L-Glutamate + (S)-2-Aminobutanoate <=> ADP + Orthophosphate + gamma-L-Glutamyl-L-2-aminobutyrate (R10993, EC 6.3.2.2). Catalysed by glutamate---cysteine ligase: gsh1.
* gamma-L-Glutamyl-L-2-aminobutyrate <=> Ophthalmate. ATP + gamma-L-Glutamyl-L-2-aminobutyrate + Glycine <=> ADP + Orthophosphate + Ophthalmate (R10994, EC 6.3.2.3). Catalysed by glutathione synthase: gshB.
* Oxamate <=> Oxalate. Oxamate + H2O <=> Oxalate + Ammonia (R11617, EC 3.5.1.126). Catalysed by oxamate amidohydrolase: ggt_2 (MACH01_14050).
* Acyl-[acyl-carrier protein] <=> Acyl phosphate. Acyl-[acyl-carrier protein] + Orthophosphate <=> Acyl phosphate + Acyl-carrier protein (R12240, EC 2.3.1.274). Catalysed by phosphate acyltransferase: plsX (MACH01_16740).
* Daidzin <=> Daidzein. Daidzin + H2O <=> Daidzein + beta-D-Glucose (R13051, EC 3.2.1.21). Catalysed by beta-glucosidase: MACH01_38190.

Other genes on the map:
* MACH01_03250: cytochrome c oxidase, cbb3-type subunit I [K00404; EC 7.1.1.9]
* MACH01_03240: cytochrome c oxidase, cbb3-type subunit II [K00405]
* fixP (MACH01_03220): cytochrome c oxidase cbb3-type subunit III [K00406]
* MACH01_38630: plasma-membrane proton-efflux P-type ATPase [K01535; EC 7.1.2.1]
* atpB (MACH01_03760): F-type H+-transporting ATPase subunit a [K02108]
* atpF2 (MACH01_03780): F-type H+-transporting ATPase subunit b [K02109]
* atpF1 (MACH01_03790): F-type H+-transporting ATPase subunit b [K02109]
* atpA (MACH01_02570): F-type H+/Na+-transporting ATPase subunit alpha [K02111; EC 7.1.2.2, 7.2.2.1]
* atpD (MACH01_02590): F-type H+/Na+-transporting ATPase subunit beta [K02112; EC 7.1.2.2, 7.2.2.1]
* atpH (MACH01_02560): F-type H+-transporting ATPase subunit delta [K02113]
* atpC (MACH01_02600): F-type H+-transporting ATPase subunit epsilon [K02114]
* atpG (MACH01_02580): F-type H+-transporting ATPase subunit gamma [K02115]
* ctaG (MACH01_32430): cytochrome c oxidase assembly protein subunit 11 [K02258]
* coxA (MACH01_32460): cytochrome c oxidase subunit I [K02274; EC 7.1.1.9]
* coxB (MACH01_32470): cytochrome c oxidase subunit II [K02275; EC 7.1.1.9]
* ctaE (MACH01_32420): cytochrome c oxidase subunit III [K02276; EC 7.1.1.9]
* cyoC (MACH01_25720): cytochrome o ubiquinol oxidase subunit III [K02299]
* cyoD (MACH01_25710): cytochrome o ubiquinol oxidase subunit IV [K02300]
* MACH01_28770: peptidoglycan glycosyltransferase [K03587; EC 3.4.16.4]
* vanA (MACH01_30180): vanillate monooxygenase [K03862; EC 1.14.13.82]
* MACH01_25400: peptidoglycan glycosyltransferase [K05515; EC 3.4.16.4]
* MACH01_28230: cytochrome C protein [K08738]

Modules complete in this genome:
* Valine/isoleucine biosynthesis, pyruvate => valine / 2-oxobutanoate => isoleucine (M00019)
* Cysteine biosynthesis, serine => cysteine (M00021)
* Shikimate pathway, phosphoenolpyruvate + erythrose-4P => chorismate (M00022)
* Tryptophan biosynthesis, chorismate => tryptophan (M00023)
* Histidine biosynthesis, PRPP => histidine (M00026)
* Ornithine biosynthesis, glutamate => ornithine (M00028)
* Pyrimidine degradation, uracil => beta-alanine, thymine => 3-aminoisobutanoate (M00046)
* De novo purine biosynthesis, PRPP + glutamine => IMP (M00048)
* Adenine ribonucleotide biosynthesis, IMP => ADP,ATP (M00049)
* Pyrimidine ribonucleotide biosynthesis, UMP => UDP/UTP,CDP/CTP (M00052)
* Ectoine biosynthesis, aspartate => ectoine (M00033)
* ADP-LDmanHep biosynthesis, sedoheptulose-7P => ADP-LDmanHep (M00064)
* Histidine degradation, histidine => N-formiminoglutamate => glutamate (M00045)
* NADH:quinone oxidoreductase, prokaryotes (M00144)
* Succinate dehydrogenase, prokaryotes (M00149)
* Citrate cycle, first carbon oxidation, oxaloacetate => 2-oxoglutarate (M00010)
* Citrate cycle, second carbon oxidation, 2-oxoglutarate => oxaloacetate (M00011)
* Glycolysis, core module involving three-carbon compounds (M00002)
* Gluconeogenesis, oxaloacetate => fructose-6P (M00003)
* PRPP biosynthesis, ribose-5P => PRPP (M00005)
* Glycolysis (Embden-Meyerhof pathway), glucose => pyruvate (M00001)
* NAD biosynthesis, aspartate => quinolinate => NAD (M00115)
* Glutathione biosynthesis, glutamate => glutathione (M00118)
* Pentose phosphate pathway, non-oxidative phase, fructose-6P => ribose-5P (M00007)
* Entner-Doudoroff pathway, glucose-6P => glyceraldehyde-3P + pyruvate (M00008)
* Citrate cycle (TCA cycle, Krebs cycle) (M00009)
* Proline biosynthesis, glutamate => proline (M00015)
* Lysine biosynthesis, succinyl-DAP pathway, aspartate => lysine (M00016)
* Coenzyme A biosynthesis, pantothenate => CoA (M00120)
* Cobalamin biosynthesis, cobyrinate a,c-diamide => cobalamin (M00122)
* Cytochrome c oxidase, prokaryotes (M00155)
* Betaine biosynthesis, choline => betaine (M00555)
* Cytochrome o ubiquinol oxidase (M00417)
* Assimilatory nitrate reduction, nitrate => ammonia (M00531)
* Sulfur oxidation, SOX system, thiosulfate => sulfate (M00595)
* Isoleucine biosynthesis, threonine => 2-oxobutanoate => isoleucine (M00570)
* F-type ATPase, prokaryotes and chloroplasts (M00157)
* Leucine biosynthesis, 2-oxoisovalerate => 2-oxoisocaproate (M00432)
* Fatty acid biosynthesis, elongation (M00083)
* Pyruvate oxidation, pyruvate => acetyl-CoA (M00307)
* beta-Oxidation (M00087)
* Phosphatidylethanolamine (PE) biosynthesis, PA => PS => PE (M00093)
* CAM (Crassulacean acid metabolism), light (M00169)
* Arginine biosynthesis, ornithine => arginine (M00844)
* dTDP-L-Rha biosynthesis, Glc-1P => dTDP-L-Rha (M00793)
* Lipoic acid biosynthesis, plants and bacteria, octanoyl-ACP => dihydrolipoyl-E2/H (M00881)
* Proline degradation, proline => glutamate (M00970)
* UDP-GlcNAc biosynthesis, prokaryotes, Fru-6P => UDP-GlcNAc (M00909)
* Ectoine degradation, ectoine => aspartate (M00919)
* Thiamine salvage pathway, HMP/HET => TMP (M00899)
* UDP-MurNAc biosynthesis, Fru-6P => UDP-MurNAc (M00995)
* PreQ1 biosynthesis, GTP => 7-Aminomethyl-7-deazaguanine (M00988)
* UDP-GlcA/GalA biosynthesis, UDP-Glc => UDP-GlcA => UDP-GalA (M00999)

Related pathways:
* Glycolysis / Gluconeogenesis; Citrate cycle (TCA cycle); Pentose phosphate pathway; Pentose and glucuronate interconversions; Fructose and mannose metabolism; Galactose metabolism; Ascorbate and aldarate metabolism; Fatty acid biosynthesis; Fatty acid degradation; Ubiquinone and other terpenoid-quinone biosynthesis; Oxidative phosphorylation; Arginine biosynthesis; Purine metabolism; Pyrimidine metabolism; Alanine, aspartate and glutamate metabolism; Glycine, serine and threonine metabolism; Monobactam biosynthesis; Cysteine and methionine metabolism; Valine, leucine and isoleucine degradation; Valine, leucine and isoleucine biosynthesis; Lysine biosynthesis; Lysine degradation; Arginine and proline metabolism; Carbapenem biosynthesis; Histidine metabolism; Tyrosine metabolism; Phenylalanine metabolism; Chlorocyclohexane and chlorobenzene degradation; Benzoate degradation; Fluorobenzoate degradation; Tryptophan metabolism; Phenylalanine, tyrosine and tryptophan biosynthesis; Novobiocin biosynthesis; beta-Alanine metabolism; Taurine and hypotaurine metabolism; Phosphonate and phosphinate metabolism; Selenocompound metabolism; Cyanoamino acid metabolism; D-Amino acid metabolism; Glutathione metabolism; Starch and sucrose metabolism; Amino sugar and nucleotide sugar metabolism; Streptomycin biosynthesis; Polyketide sugar unit biosynthesis; Acarbose and validamycin biosynthesis; Lipopolysaccharide biosynthesis; O-Antigen nucleotide sugar biosynthesis; Exopolysaccharide biosynthesis; Peptidoglycan biosynthesis; Teichoic acid biosynthesis; Glycerolipid metabolism; Inositol phosphate metabolism; Glycerophospholipid metabolism; alpha-Linolenic acid metabolism; Pyruvate metabolism; Toluene degradation; Chloroalkane and chloroalkene degradation; Naphthalene degradation; Aminobenzoate degradation; Glyoxylate and dicarboxylate metabolism; Propanoate metabolism; Styrene degradation; Butanoate metabolism; C5-Branched dibasic acid metabolism; One carbon pool by folate; Methane metabolism; Thiamine metabolism; Riboflavin metabolism; Vitamin B6 metabolism; Nicotinate and nicotinamide metabolism; Pantothenate and CoA biosynthesis; Biotin metabolism; Lipoic acid metabolism; Folate biosynthesis; Porphyrin metabolism; Terpenoid backbone biosynthesis; Carotenoid biosynthesis; Pinene, camphor and geraniol degradation; Nitrogen metabolism; Sulfur metabolism; Caprolactam degradation; Degradation of flavonoids; Biosynthesis of various plant secondary metabolites; Biosynthesis of unsaturated fatty acids
